A KEGG organism pathway
Organism: Campylobacter subantarcticus LMG 24374 (Prokaryotes > Bacteria > Campylobacterota > Campylobacter) (part 2 of 2)
Projected from a reference pathway through KEGG orthologs, so not all of it need apply to this organism.

[Further reactions]
Phenylpyruvate <=> L-Phenylalanine. L-Phenylalanine + 2-Oxoglutarate <=> Phenylpyruvate + L-Glutamate (R00694, EC 2.6.1.1, 2.6.1.9). Catalysed by aspartate aminotransferase: aspB (CSUB8521_0621); histidinol-phosphate aminotransferase: hisC.
3-Methyl-2-oxobutanoic acid + Acetyl-CoA <=> alpha-Isopropylmalate. alpha-Isopropylmalate + CoA <=> Acetyl-CoA + 3-Methyl-2-oxobutanoic acid + H2O (R01213, EC 2.3.3.13). Catalysed by 2-isopropylmalate synthase: CSUB8521_0819.
L-Arogenate <=> L-Phenylalanine. L-Arogenate <=> L-Phenylalanine + H2O + CO2 (R00691, EC 4.2.1.51). Catalysed by chorismate mutase / prephenate dehydratase: pheA.
trans,trans-Farnesyl diphosphate <=> di-trans,poly-cis-Undecaprenyl diphosphate. trans,trans-Farnesyl diphosphate + 8 Isopentenyl diphosphate <=> di-trans,poly-cis-Undecaprenyl diphosphate + 8 Diphosphate (R06447, EC 2.5.1.31). Catalysed by undecaprenyl diphosphate synthase: uppS (CSUB8521_1144).
trans,trans-Farnesyl diphosphate <=> all-trans-Octaprenyl diphosphate. trans,trans-Farnesyl diphosphate + 5 Isopentenyl diphosphate <=> all-trans-Octaprenyl diphosphate + 5 Diphosphate (R09248, EC 2.5.1.90). Catalysed by octaprenyl-diphosphate synthase: ispB (CSUB8521_0822).
Acyl-carrier protein + Malonyl-CoA <=> Malonyl-[acyl-carrier protein]. Malonyl-CoA + Acyl-carrier protein <=> CoA + Malonyl-[acyl-carrier protein] (R01626, EC 2.3.1.39). Catalysed by [acyl-carrier-protein] S-malonyltransferase: fabD (CSUB8521_0211).
Acetyl-CoA <=> Malonyl-CoA. ATP + Acetyl-CoA + HCO3- <=> ADP + Orthophosphate + Malonyl-CoA (R00742, EC 6.4.1.2). Catalysed by acetyl-CoA carboxylase, biotin carboxylase subunit: accC (CSUB8521_1484); acetyl-CoA carboxylase carboxyl transferase subunit alpha: accA (CSUB8521_0307); acetyl-CoA carboxylase carboxyl transferase subunit beta: accD (CSUB8521_0221); acetyl-CoA carboxylase biotin carboxyl carrier protein: accB (CSUB8521_1485).
Malonyl-CoA <=> Dodecanoyl-[acyl-carrier protein]. Malonyl-CoA + Acetyl-CoA <=> Dodecanoyl-[acyl-carrier protein] (R11671). Catalysed by 3-oxoacyl-[acyl-carrier protein] reductase: CSUB8521_0276, fabG (CSUB8521_0288), ptmA (CSUB8521_1412); [acyl-carrier-protein] S-malonyltransferase: fabD.
L-Aspartate <=> Oxaloacetate. L-Aspartate + 2-Oxoglutarate <=> Oxaloacetate + L-Glutamate (R00355, EC 2.6.1.1). Catalysed by aspartate aminotransferase: aspB.
Oxaloacetate <=> Phosphoenolpyruvate. ATP + Oxaloacetate <=> ADP + Phosphoenolpyruvate + CO2 (R00341, EC 4.1.1.49). Catalysed by phosphoenolpyruvate carboxykinase (ATP): pckA (CSUB8521_1377).
Pyruvate <=> Phosphoenolpyruvate. ATP + Pyruvate <=> ADP + Phosphoenolpyruvate (R00200, EC 2.7.1.40). Catalysed by pyruvate kinase: pykF (CSUB8521_0514).
Pyruvate <=> Acetyl-CoA. 2 Reduced ferredoxin + Acetyl-CoA + CO2 + 2 H+ <=> 2 Oxidized ferredoxin + Pyruvate + CoA (R01196, EC 1.2.7.1, 1.2.7.11). Catalysed by 2-oxoglutarate/2-oxoacid ferredoxin oxidoreductase subunit alpha: oorA (CSUB8521_0873); 2-oxoglutarate/2-oxoacid ferredoxin oxidoreductase subunit beta: oorB (CSUB8521_0872); pyruvate-ferredoxin/flavodoxin oxidoreductase: por (CSUB8521_0421).
4-Coumarate <=> 4-Hydroxystyrene. 4-Coumarate <=> 4-Hydroxystyrene + CO2 (R02952, EC 4.1.1.102). Catalysed by flavin prenyltransferase: ubiX.
L-Tyrosine <=> 3-(4-Hydroxyphenyl)pyruvate. L-Tyrosine + 2-Oxoglutarate <=> 3-(4-Hydroxyphenyl)pyruvate + L-Glutamate (R00734, EC 2.6.1.1, 2.6.1.9). Catalysed by aspartate aminotransferase: aspB; histidinol-phosphate aminotransferase: hisC.
Dimethylallyl diphosphate <=> tRNA containing 6-isopentenyladenosine. Dimethylallyl diphosphate + tRNA adenine <=> Diphosphate + tRNA containing 6-isopentenyladenosine (R01122, EC 2.5.1.75). Catalysed by tRNA dimethylallyltransferase: miaA (CSUB8521_1621).
Dimethylallyl diphosphate <=> 1-Hydroxy-2-methyl-2-butenyl 4-diphosphate. Dimethylallyl diphosphate + 2 Oxidized ferredoxin + H2O <=> 1-Hydroxy-2-methyl-2-butenyl 4-diphosphate + 2 Reduced ferredoxin + 2 H+ (R08210, EC 1.17.7.4). Catalysed by 4-hydroxy-3-methylbut-2-en-1-yl diphosphate reductase: ispH.
Chorismate <=> 3-[(1-Carboxyvinyl)oxy]benzoate. Chorismate <=> 3-[(1-Carboxyvinyl)oxy]benzoate + H2O (R10666, EC 4.2.1.151). Catalysed by chorismate dehydratase: mqnA2 (CSUB8521_1480).
3-[(1-Carboxyvinyl)oxy]benzoate <=> 6-Amino-6-deoxyfutalosine. S-Adenosyl-L-methionine + 3-[(1-Carboxyvinyl)oxy]benzoate + H2O <=> 6-Amino-6-deoxyfutalosine + L-Methionine + HCO3- (R10667, EC 2.5.1.120). Catalysed by aminodeoxyfutalosine synthase: CSUB8521_0459.
6-Amino-6-deoxyfutalosine <=> Dehypoxanthine futalosine. 6-Amino-6-deoxyfutalosine + H2O <=> Dehypoxanthine futalosine + Adenine (R10668, EC 3.2.2.30). Catalysed by adenosylhomocysteine/aminodeoxyfutalosine nucleosidase: pfs (CSUB8521_0212).
Dehypoxanthine futalosine <=> Cyclic dehypoxanthine futalosine. Dehypoxanthine futalosine + S-Adenosyl-L-methionine <=> Cyclic dehypoxanthine futalosine + 5'-Deoxyadenosine + L-Methionine (R08588, EC 1.21.98.1). Catalysed by cyclic dehypoxanthinyl futalosine synthase: mqnC (CSUB8521_0733).
Cyclic dehypoxanthine futalosine <=> 1,4-Dihydroxy-6-naphthoate. Cyclic dehypoxanthine futalosine <=> 1,4-Dihydroxy-6-naphthoate + Glycerone (R08589, EC 4.1.99.29). Catalysed by 5,8-dihydroxy-2-naphthoate synthase: mqnD (CSUB8521_0164).
6-Amino-6-deoxyfutalosine <=> Futalosine. 6-Amino-6-deoxyfutalosine + H2O <=> Futalosine + Ammonia (R10695, EC 3.5.4.40). Catalysed by aminodeoxyfutalosine deaminase: CSUB8521_0238.
2-Oxoglutarate <=> Succinyl-CoA. 2 Reduced ferredoxin + Succinyl-CoA + CO2 + 2 H+ <=> 2 Oxidized ferredoxin + 2-Oxoglutarate + CoA (R01197, EC 1.2.7.11, 1.2.7.3). Catalysed by 2-oxoglutarate/2-oxoacid ferredoxin oxidoreductase subunit alpha: oorA; 2-oxoglutarate/2-oxoacid ferredoxin oxidoreductase subunit beta: oorB; 2-oxoglutarate ferredoxin oxidoreductase subunit delta: oorD (CSUB8521_0874); 2-oxoglutarate ferredoxin oxidoreductase subunit gamma: oorC (CSUB8521_0871).
Uroporphyrinogen I <=> Coproporphyrinogen I. Uroporphyrinogen I <=> Coproporphyrinogen I + 4 CO2 (R04972, EC 4.1.1.37). Catalysed by uroporphyrinogen decarboxylase: hemE.
Heme <=> Biliverdin-IX-delta. Heme + 3 Reduced acceptor + 3 Oxygen <=> Biliverdin-IX-delta + CO + Fe2+ + 3 Acceptor + 3 H2O (R11816, EC 1.14.99.58). Catalysed by heme oxygenase (biliverdin-IX-beta and delta-forming): CSUB8521_0707.
3-Phospho-D-glycerate <=> 3-Phospho-D-glyceroyl phosphate. ATP + 3-Phospho-D-glycerate <=> ADP + 3-Phospho-D-glyceroyl phosphate (R01512, EC 2.7.2.3). Catalysed by phosphoglycerate kinase: pgk (CSUB8521_0450).
3-Phospho-D-glycerate <=> 3-Phosphonooxypyruvate. 3-Phospho-D-glycerate + NAD+ <=> 3-Phosphonooxypyruvate + NADH + H+ (R01513, EC 1.1.1.95). Catalysed by D-3-phosphoglycerate dehydrogenase / 2-oxoglutarate reductase: serA (CSUB8521_1369).
L-Serine <=> Pyruvate. L-Serine <=> Pyruvate + Ammonia (R00220, EC 4.3.1.17, 4.3.1.19). Catalysed by L-serine dehydratase: sdaA (CSUB8521_0096); threonine dehydratase: ilvA (CSUB8521_1131).
L-Serine <=> O-Phospho-L-serine. O-Phospho-L-serine + H2O <=> L-Serine + Orthophosphate (R00582, EC 3.1.3.3). Catalysed by phosphoserine phosphatase: serB (CSUB8521_1549).
O-Phospho-L-serine <=> 3-Phosphonooxypyruvate. O-Phospho-L-serine + 2-Oxoglutarate <=> 3-Phosphonooxypyruvate + L-Glutamate (R04173, EC 2.6.1.52). Catalysed by phosphoserine aminotransferase: serC (CSUB8521_1532).
L-Cystathionine <=> L-Homocysteine. L-Cystathionine + H2O <=> L-Homocysteine + Ammonia + Pyruvate (R01286, EC 4.4.1.13). Catalysed by cysteine-S-conjugate beta-lyase: metC (CSUB8521_0299).
2-Oxo-5-methylthiopentanoic acid <=> Homomethionine. 2-Oxo-5-methylthiopentanoic acid + L-Amino acid <=> Homomethionine + 2-Oxo acid (R08622, EC 2.6.1.-). Catalysed by branched-chain amino acid aminotransferase: ilvE.
2-Phospho-D-glycerate <=> Phosphoenolpyruvate. 2-Phospho-D-glycerate <=> Phosphoenolpyruvate + H2O (R00658, EC 4.2.1.11). Catalysed by enolase 1/2/3: eno (CSUB8521_0162).
2-Phospho-D-glycerate <=> 3-Phospho-D-glycerate (R01518, EC 5.4.2.11, 5.4.2.12). Catalysed by 2,3-bisphosphoglycerate-dependent phosphoglycerate mutase: CSUB8521_1011; 2,3-bisphosphoglycerate-independent phosphoglycerate mutase: pgm (CSUB8521_0287).
Ammonia <=> L-Glutamine. L-Glutamine + H2O <=> L-Glutamate + Ammonia (R00256, EC 3.5.1.2, 6.3.5.5). Catalysed by carbamoyl-phosphate synthase large subunit: carB; carbamoyl-phosphate synthase small subunit: carA; phosphoribosylformylglycinamidine synthase subunit PurQ / glutaminase: purQ (CSUB8521_0755).
L-Proline <=> (S)-1-Pyrroline-5-carboxylate. L-Proline + NAD+ <=> (S)-1-Pyrroline-5-carboxylate + NADH + H+ (R01248, EC 1.5.1.2). Catalysed by pyrroline-5-carboxylate reductase: proC (CSUB8521_1124).
L-Proline <=> (S)-1-Pyrroline-5-carboxylate. L-Proline + NADP+ <=> (S)-1-Pyrroline-5-carboxylate + NADPH + H+ (R01251, EC 1.5.1.2). Catalysed by pyrroline-5-carboxylate reductase: proC.
L-Proline <=> (S)-1-Pyrroline-5-carboxylate. L-Proline + Quinone <=> (S)-1-Pyrroline-5-carboxylate + Hydroquinone (R01253, EC 1.5.5.2). Catalysed by RHH-type transcriptional regulator, proline utilization regulon repressor / proline dehydrogenase / delta 1-pyrroline-5-carboxylate dehydrogenase: putA (CSUB8521_0397).
CDP-diacylglycerol <=> Phosphatidylserine. CDP-diacylglycerol + L-Serine <=> CMP + Phosphatidylserine (R01800, EC 2.7.8.8). Catalysed by CDP-diacylglycerol---serine O-phosphatidyltransferase: pssA (CSUB8521_1450).
Phosphatidylserine <=> Phosphatidylethanolamine. Phosphatidylserine <=> Phosphatidylethanolamine + CO2 (R02055, EC 4.1.1.65). Catalysed by phosphatidylserine decarboxylase: psd (CSUB8521_0611), CSUB8521_1449.
Phosphatidate <=> CDP-diacylglycerol. CTP + Phosphatidate <=> Diphosphate + CDP-diacylglycerol (R01799, EC 2.7.7.41). Catalysed by phosphatidate cytidylyltransferase: cdsA (CSUB8521_1746).
Phosphatidate <=> 1-Acyl-sn-glycerol 3-phosphate. Phosphatidate + CoA <=> 1-Acyl-sn-glycerol 3-phosphate + Acyl-CoA (R02241, EC 2.3.1.51). Catalysed by 1-acyl-sn-glycerol-3-phosphate acyltransferase: plsC (CSUB8521_0753).
1,2-Diacyl-sn-glycerol <=> Phosphatidate. ATP + 1,2-Diacyl-sn-glycerol <=> ADP + Phosphatidate (R02240, EC 2.7.1.107). Catalysed by diacylglycerol kinase (ATP): dgkA (CSUB8521_0055).
Phosphatidylethanolamine <=> Phosphatidyl-N-methylethanolamine. S-Adenosyl-L-methionine + Phosphatidylethanolamine <=> S-Adenosyl-L-homocysteine + Phosphatidyl-N-methylethanolamine (R02056, EC 2.1.1.17). Catalysed by phosphatidylethanolamine/phosphatidyl-N-methylethanolamine N-methyltransferase: CSUB8521_0538.
Phosphatidyl-N-methylethanolamine <=> Phosphatidyl-N-dimethylethanolamine. S-Adenosyl-L-methionine + Phosphatidyl-N-methylethanolamine <=> S-Adenosyl-L-homocysteine + Phosphatidyl-N-dimethylethanolamine (R03424, EC 2.1.1.71). Catalysed by phosphatidylethanolamine/phosphatidyl-N-methylethanolamine N-methyltransferase: CSUB8521_0538.
Phosphatidyl-N-dimethylethanolamine <=> Phosphatidylcholine. S-Adenosyl-L-methionine + Phosphatidyl-N-dimethylethanolamine <=> S-Adenosyl-L-homocysteine + Phosphatidylcholine (R01320, EC 2.1.1.71). Catalysed by phosphatidylethanolamine/phosphatidyl-N-methylethanolamine N-methyltransferase: CSUB8521_0538.
ADP <=> ATP. ATP + NDP <=> ADP + Nucleoside triphosphate (R00331, EC 2.7.4.6). Catalysed by nucleoside-diphosphate kinase: ndk (CSUB8521_1516).
sn-Glycerol 3-phosphate <=> Glycerone phosphate. sn-Glycerol 3-phosphate + NAD+ <=> Glycerone phosphate + NADH + H+ (R00842, EC 1.1.1.94). Catalysed by glycerol-3-phosphate dehydrogenase (NAD(P)+): gpsA (CSUB8521_1387).
sn-Glycerol 3-phosphate <=> Glycerone phosphate. sn-Glycerol 3-phosphate + NADP+ <=> Glycerone phosphate + NADPH + H+ (R00844, EC 1.1.1.94). Catalysed by glycerol-3-phosphate dehydrogenase (NAD(P)+): gpsA.
sn-Glycerol 3-phosphate <=> 1-Acyl-sn-glycerol 3-phosphate. Acyl phosphate + sn-Glycerol 3-phosphate <=> 1-Acyl-sn-glycerol 3-phosphate + Orthophosphate (R12241, EC 2.3.1.275). Catalysed by acyl phosphate:glycerol-3-phosphate acyltransferase: plsY (CSUB8521_0187).
D-Ribulose 5-phosphate <=> D-Xylulose 5-phosphate (R01529, EC 5.1.3.1). Catalysed by ribulose-phosphate 3-epimerase: rpe (CSUB8521_1193).
2-Polyprenyl-6-methoxy-1,4-benzoquinone <=> 2-Polyprenyl-3-methyl-6-methoxy-1,4-benzoquinone. 2-Polyprenyl-6-methoxy-1,4-benzoquinone + S-Adenosyl-L-methionine <=> 2-Polyprenyl-3-methyl-6-methoxy-1,4-benzoquinone + S-Adenosyl-L-homocysteine (R08774). Catalysed by demethylmenaquinone methyltransferase / 2-methoxy-6-polyprenyl-1,4-benzoquinol methylase: ubiE.
D-Fructose 1,6-bisphosphate <=> Glycerone phosphate + D-Glyceraldehyde 3-phosphate (R01068, EC 4.1.2.13). Catalysed by fructose-bisphosphate aldolase, class II: fbaA (CSUB8521_1077).
D-Glyceraldehyde 3-phosphate <=> Glycerone phosphate (R01015, EC 5.3.1.1). Catalysed by triosephosphate isomerase (TIM): tpiA (CSUB8521_0449).
D-Glyceraldehyde 3-phosphate <=> 3-Phospho-D-glyceroyl phosphate. D-Glyceraldehyde 3-phosphate + Orthophosphate + NAD+ <=> 3-Phospho-D-glyceroyl phosphate + NADH + H+ (R01061, EC 1.2.1.12). Catalysed by glyceraldehyde 3-phosphate dehydrogenase (phosphorylating): gapA (CSUB8521_0451).
D-Glyceraldehyde 3-phosphate + D-Fructose 6-phosphate <=> D-Erythrose 4-phosphate + D-Xylulose 5-phosphate. D-Fructose 6-phosphate + D-Glyceraldehyde 3-phosphate <=> D-Erythrose 4-phosphate + D-Xylulose 5-phosphate (R01067, EC 2.2.1.1). Catalysed by transketolase: tkt (CSUB8521_0127).
D-Glyceraldehyde 3-phosphate + Sedoheptulose 7-phosphate <=> D-Xylulose 5-phosphate + D-Ribose 5-phosphate. Sedoheptulose 7-phosphate + D-Glyceraldehyde 3-phosphate <=> D-Ribose 5-phosphate + D-Xylulose 5-phosphate (R01641, EC 2.2.1.1). Catalysed by transketolase: tkt.
D-Ribose 5-phosphate <=> 5-Phospho-alpha-D-ribose 1-diphosphate. ATP + D-Ribose 5-phosphate <=> AMP + 5-Phospho-alpha-D-ribose 1-diphosphate (R01049, EC 2.7.6.1). Catalysed by ribose-phosphate pyrophosphokinase: prs (CSUB8521_1457).
D-Ribose 5-phosphate <=> D-Ribulose 5-phosphate (R01056, EC 5.3.1.6). Catalysed by ribose 5-phosphate isomerase B: rpiB (CSUB8521_0729).
D-Glyceraldehyde 3-phosphate + Sedoheptulose 7-phosphate <=> D-Erythrose 4-phosphate + D-Fructose 6-phosphate. Sedoheptulose 7-phosphate + D-Glyceraldehyde 3-phosphate <=> D-Erythrose 4-phosphate + D-Fructose 6-phosphate (R08575, EC 2.2.1.2). Catalysed by transaldolase: tal (CSUB8521_1548).
D-Fructose 6-phosphate <=> D-Fructose 1,6-bisphosphate. D-Fructose 1,6-bisphosphate + H2O <=> D-Fructose 6-phosphate + Orthophosphate (R00762, EC 3.1.3.11). Catalysed by fructose-1,6-bisphosphatase I: fbp (CSUB8521_0770).
Indole <=> L-Tryptophan. L-Serine + Indole <=> L-Tryptophan + H2O (R00674, EC 4.2.1.20). Catalysed by tryptophan synthase beta chain: trpB.
L-Arginine <=> Agmatine. L-Arginine <=> Agmatine + CO2 (R00566, EC 4.1.1.19). Catalysed by arginine decarboxylase: speA (CSUB8521_0795).
Agmatine <=> N-Carbamoylputrescine. Agmatine + H2O <=> N-Carbamoylputrescine + Ammonia (R01416, EC 3.5.3.12). Catalysed by agmatine deiminase: aguA (CSUB8521_1056).
Agmatine <=> N1-[(S)-3-amino-3-carboxypropyl]agmatine. N1-[(S)-3-amino-3-carboxypropyl]agmatine + NADP+ + H2O <=> Agmatine + L-Aspartate 4-semialdehyde + NADPH + H+ (R13291, EC 1.5.1.55). Catalysed by carboxyaminopropylagmatine dehydrogenase: CSUB8521_0489.
N1-[(S)-3-amino-3-carboxypropyl]agmatine <=> N1-(3-Aminopropyl)agmatine. N1-[(S)-3-amino-3-carboxypropyl]agmatine <=> N1-(3-Aminopropyl)agmatine + CO2 (R13284, EC 4.1.1.127). Catalysed by carboxyaminopropylagmatine decarboxylase: nspC (CSUB8521_0384).
Prephenate <=> 3-(4-Hydroxyphenyl)pyruvate. Prephenate + NAD+ <=> 3-(4-Hydroxyphenyl)pyruvate + CO2 + NADH + H+ (R01728, EC 1.3.1.12). Catalysed by prephenate dehydrogenase: tyrA (CSUB8521_0223).
(S)-Malate <=> Oxaloacetate. (S)-Malate + Quinone <=> Oxaloacetate + Hydroquinone (R00361, EC 1.1.5.4). Catalysed by malate dehydrogenase (quinone): mqo (CSUB8521_0515).
(S)-Malate <=> Fumarate. (S)-Malate <=> Fumarate + H2O (R01082, EC 4.2.1.2). Catalysed by fumarate hydratase, class II: fumC (CSUB8521_0456).
D-Glucose 1-phosphate <=> alpha-D-Glucose 6-phosphate (R00959, EC 5.4.2.2). Catalysed by phosphomannomutase / phosphoglucomutase: CSUB8521_0272.
alpha-D-Glucose 6-phosphate <=> beta-D-Glucose 6-phosphate (R02739, EC 5.3.1.9). Catalysed by glucose-6-phosphate isomerase: pgi (CSUB8521_0261).
alpha-D-Glucose 6-phosphate <=> beta-D-Fructose 6-phosphate (R02740, EC 5.3.1.9). Catalysed by glucose-6-phosphate isomerase: pgi.
alpha-D-Glucose 6-phosphate <=> D-Fructose 6-phosphate (R13199, EC 5.3.1.9). Catalysed by glucose-6-phosphate isomerase: pgi.
D-Glucose 1-phosphate <=> D-Glucose 6-phosphate (R08639, EC 5.4.2.2). Catalysed by phosphomannomutase / phosphoglucomutase: CSUB8521_0272.
D-Glucose 6-phosphate <=> D-Fructose 6-phosphate (R00771, EC 5.3.1.9). Catalysed by glucose-6-phosphate isomerase: pgi.
Succinate <=> Fumarate. Quinone + Succinate <=> Hydroquinone + Fumarate (R02164, EC 1.3.5.1). Catalysed by succinate dehydrogenase flavoprotein subunit: frdA (CSUB8521_0366); succinate dehydrogenase iron-sulfur subunit: frdB (CSUB8521_0367); succinate dehydrogenase subunit C: frdC (CSUB8521_0365).
L-Threonine <=> 2-Oxobutanoate. L-Threonine <=> 2-Oxobutanoate + Ammonia (R00996, EC 4.3.1.19). Catalysed by threonine dehydratase: ilvA.
Fe-coproporphyrin III <=> Coproporphyrin III. Fe-coproporphyrin III + 2 H+ <=> Coproporphyrin III + Fe2+ (R11329, EC 4.99.1.9). Catalysed by protoporphyrin/coproporphyrin ferrochelatase: CSUB8521_0891, hemH.
Aminofructose 6-phosphate <=> Iminoerythrose 4-phosphate. Aminofructose 6-phosphate + D-Ribose 5-phosphate <=> Iminoerythrose 4-phosphate + Sedoheptulose 7-phosphate (R06590, EC 2.2.1.1). Catalysed by transketolase: tkt.
AMP <=> ADP. ATP + AMP <=> 2 ADP (R00127, EC 2.7.4.3). Catalysed by adenylate kinase: adk (CSUB8521_0688).
IMP <=> 1-(5'-Phosphoribosyl)-5-formamido-4-imidazolecarboxamide. IMP + H2O <=> 1-(5'-Phosphoribosyl)-5-formamido-4-imidazolecarboxamide (R01127, EC 3.5.4.10). Catalysed by phosphoribosylaminoimidazolecarboxamide formyltransferase / IMP cyclohydrolase: purH (CSUB8521_0582).
IMP <=> Xanthosine 5'-phosphate. IMP + NAD+ + H2O <=> Xanthosine 5'-phosphate + NADH + H+ (R01130, EC 1.1.1.205). Catalysed by IMP dehydrogenase: guaB (CSUB8521_1333).
Xanthosine 5'-phosphate <=> Xanthine. Xanthosine 5'-phosphate + Diphosphate <=> Xanthine + 5-Phospho-alpha-D-ribose 1-diphosphate (R02142, EC 2.4.2.22). Catalysed by xanthine phosphoribosyltransferase: CSUB8521_0461.
Xanthosine 5'-phosphate <=> Xanthosine. Xanthosine 5'-phosphate + H2O <=> Xanthosine + Orthophosphate (R02719, EC 3.1.3.5). Catalysed by 5'/3'-nucleotidase: surE (CSUB8521_1569).
L-Asparagine <=> L-Aspartate. L-Asparagine + H2O <=> L-Aspartate + Ammonia (R00485, EC 3.5.1.1). Catalysed by L-asparaginase: ansB (CSUB8521_0091); L-asparaginase / beta-aspartyl-peptidase: CSUB8521_1584.
Sulfate <=> Adenylyl sulfate. ATP + Sulfate <=> Diphosphate + Adenylyl sulfate (R00529, EC 2.7.7.4). Catalysed by sulfate adenylyltransferase: sat (CSUB8521_0254).
Ethanol <=> Acetaldehyde. Ethanol + NADP+ <=> Acetaldehyde + NADPH + H+ (R00746, EC 1.1.1.2). Catalysed by alcohol dehydrogenase (NADP+): CSUB8521_0373.
5-Phosphoribosylamine <=> 5-Phospho-alpha-D-ribose 1-diphosphate. 5-Phosphoribosylamine + Diphosphate + L-Glutamate <=> L-Glutamine + 5-Phospho-alpha-D-ribose 1-diphosphate + H2O (R01072, EC 2.4.2.14). Catalysed by amidophosphoribosyltransferase: purF (CSUB8521_1599).
L-Leucine <=> 4-Methyl-2-oxopentanoate. L-Leucine + 2-Oxoglutarate <=> 4-Methyl-2-oxopentanoate + L-Glutamate (R01090, EC 2.6.1.42). Catalysed by branched-chain amino acid aminotransferase: ilvE.
Apo-[acyl-carrier protein] <=> Acyl-carrier protein. CoA + Apo-[acyl-carrier protein] <=> Adenosine 3',5'-bisphosphate + Acyl-carrier protein (R01625, EC 2.7.8.7). Catalysed by holo-[acyl-carrier protein] synthase: acpS (CSUB8521_0289).
5-Phosphoribosylamine <=> 5'-Phosphoribosylglycinamide. ATP + 5-Phosphoribosylamine + Glycine <=> ADP + Orthophosphate + 5'-Phosphoribosylglycinamide (R04144, EC 6.3.4.13). Catalysed by phosphoribosylamine---glycine ligase: purD (CSUB8521_0540).
5'-Phosphoribosylglycinamide <=> 5'-Phosphoribosyl-N-formylglycinamide. 10-Formyltetrahydrofolate + 5'-Phosphoribosylglycinamide <=> Tetrahydrofolate + 5'-Phosphoribosyl-N-formylglycinamide (R04325, EC 2.1.2.2). Catalysed by phosphoribosylglycinamide formyltransferase 1: purN (CSUB8521_1676).
5'-Phosphoribosyl-N-formylglycinamide <=> 2-(Formamido)-N1-(5'-phosphoribosyl)acetamidine. ATP + 5'-Phosphoribosyl-N-formylglycinamide + L-Glutamine + H2O <=> ADP + Orthophosphate + 2-(Formamido)-N1-(5'-phosphoribosyl)acetamidine + L-Glutamate (R04463, EC 6.3.5.3). Catalysed by phosphoribosylformylglycinamidine synthase subunit PurS: purS (CSUB8521_0756); phosphoribosylformylglycinamidine synthase subunit PurQ / glutaminase: purQ; phosphoribosylformylglycinamidine synthase subunit PurL: purL (CSUB8521_0584).
2-(Formamido)-N1-(5'-phosphoribosyl)acetamidine <=> Aminoimidazole ribotide. ATP + 2-(Formamido)-N1-(5'-phosphoribosyl)acetamidine <=> ADP + Orthophosphate + Aminoimidazole ribotide (R04208, EC 6.3.3.1). Catalysed by phosphoribosylformylglycinamidine cyclo-ligase: purM (CSUB8521_0063).
5-Carboxyamino-1-(5-phospho-D-ribosyl)imidazole <=> 1-(5-Phospho-D-ribosyl)-5-amino-4-imidazolecarboxylate (R07405, EC 5.4.99.18). Catalysed by 5-(carboxyamino)imidazole ribonucleotide mutase: purE (CSUB8521_1168).
1-(5-Phospho-D-ribosyl)-5-amino-4-imidazolecarboxylate <=> 1-(5'-Phosphoribosyl)-5-amino-4-(N-succinocarboxamide)-imidazole. ATP + 1-(5-Phospho-D-ribosyl)-5-amino-4-imidazolecarboxylate + L-Aspartate <=> ADP + Orthophosphate + 1-(5'-Phosphoribosyl)-5-amino-4-(N-succinocarboxamide)-imidazole (R04591, EC 6.3.2.6). Catalysed by phosphoribosylaminoimidazole-succinocarboxamide synthase: purC (CSUB8521_0757).
1-(5'-Phosphoribosyl)-5-amino-4-(N-succinocarboxamide)-imidazole <=> 1-(5'-Phosphoribosyl)-5-amino-4-imidazolecarboxamide. 1-(5'-Phosphoribosyl)-5-amino-4-(N-succinocarboxamide)-imidazole <=> Fumarate + 1-(5'-Phosphoribosyl)-5-amino-4-imidazolecarboxamide (R04559, EC 4.3.2.2). Catalysed by adenylosuccinate lyase: purB (CSUB8521_0023).
1-(5'-Phosphoribosyl)-5-amino-4-imidazolecarboxamide <=> 1-(5'-Phosphoribosyl)-5-formamido-4-imidazolecarboxamide. 10-Formyltetrahydrofolate + 1-(5'-Phosphoribosyl)-5-amino-4-imidazolecarboxamide <=> Tetrahydrofolate + 1-(5'-Phosphoribosyl)-5-formamido-4-imidazolecarboxamide (R04560, EC 2.1.2.3). Catalysed by phosphoribosylaminoimidazolecarboxamide formyltransferase / IMP cyclohydrolase: purH.
2-Octaprenyl-6-methoxy-1,4-benzoquinone <=> 2-Octaprenyl-3-methyl-6-methoxy-1,4-benzoquinone. 2-Octaprenyl-6-methoxy-1,4-benzoquinone + S-Adenosyl-L-methionine <=> 2-Octaprenyl-3-methyl-6-methoxy-1,4-benzoquinone + S-Adenosyl-L-homocysteine (R04990). Catalysed by demethylmenaquinone methyltransferase / 2-methoxy-6-polyprenyl-1,4-benzoquinol methylase: ubiE.
UDP-glucose <=> D-Glucose 1-phosphate. UTP + D-Glucose 1-phosphate <=> Diphosphate + UDP-glucose (R00289, EC 2.7.7.9). Catalysed by UTP--glucose-1-phosphate uridylyltransferase: galU (CSUB8521_0262).

[Other genes on the map]
plsX (CSUB8521_1519): fatty acid / phospholipid synthesis protein [K03621; EC 2.3.1.274]
aguB (CSUB8521_1054): N-carbamoylputrescine amidohydrolase (class 11 nitrilase) [K12251; EC 3.5.1.53]

Name of this pathway: Biosynthesis of secondary metabolites - Campylobacter subantarcticus LMG 24374
KEGG pathway csm01110

[Modules complete in this genome]
Valine/isoleucine biosynthesis, pyruvate => valine / 2-oxobutanoate => isoleucine (M00019)
Cysteine biosynthesis, serine => cysteine (M00021)
Shikimate pathway, phosphoenolpyruvate + erythrose-4P => chorismate (M00022)
Histidine biosynthesis, PRPP => histidine (M00026)
Threonine biosynthesis, aspartate => homoserine => threonine (M00018)
Heme biosynthesis, plants and bacteria, glutamate => heme (M00121)

[Related pathways]
Glycolysis / Gluconeogenesis; Citrate cycle (TCA cycle); Pentose phosphate pathway; Ubiquinone and other terpenoid-quinone biosynthesis; Arginine biosynthesis; Purine metabolism; Alanine, aspartate and glutamate metabolism; Glycine, serine and threonine metabolism; Monobactam biosynthesis; Cysteine and methionine metabolism; Valine, leucine and isoleucine degradation; Valine, leucine and isoleucine biosynthesis; Lysine biosynthesis; Histidine metabolism; Tryptophan metabolism; Phenylalanine, tyrosine and tryptophan biosynthesis; Novobiocin biosynthesis; Cyanoamino acid metabolism; Starch and sucrose metabolism; Streptomycin biosynthesis; Glycerophospholipid metabolism; Glyoxylate and dicarboxylate metabolism; Butanoate metabolism; Riboflavin metabolism; Pantothenate and CoA biosynthesis; Porphyrin metabolism; Terpenoid backbone biosynthesis; Biosynthesis of various plant secondary metabolites
